L-tryptophan degradation XI (mammalian, via kynurenine) in an organism or community that the file does not name
Subsystem of metaCyc (sthiele/pyasp), a genome-scale metabolic model of an organism or community that the file does not name. It holds 6 reactions.
The model file names no subsystems; reactions are grouped by the subsystem or pathway that their identifiers have in BiGG, VMH, KEGG or MetaCyc, so a group may be only a fragment of its pathway.

reaction | equation | compartment | EC | gene rule | PMID
RXN-10720: rxn02467 | 4-(2-aminophenyl)-2,4-dioxobutanoate: C10H8NO4 <-> kynurenate: C10H5NO3 + H2O: H2O + H+: H | CCO-CYTOSOL | - | - | -
KYNURENINE-78-HYDROXYLASE-RXN: kynurenate 7,8-hydroxylase | oxygen: O2 + a reduced electron acceptor: H2an oxidized electron acceptor + kynurenate: C10H5NO3 <-> an oxidized electron acceptor: + 7,8-dihydro-7,8-dihydroxykynurenate: C10H7NO5 | CCO-CYTOSOL | - | - | -
RXN-10722: rxn02780 | 4-(2-amino-3-hydroxyphenyl)-2,4-dioxobutanoate: C10H8NO5 <-> H+: H + xanthurenate: C10H5NO4 + H2O: H2O | CCO-CYTOSOL | - | - | -
RXN-10724: anthranilate 3-hydroxylase | anthranilate: C7H6NO2 + oxygen: O2 + FADH2: C27H33N9O15P2 <-> 3-hydroxyanthranilate: C7H6NO3 + H2O: H2O + FAD: C27H30N9O15P2 + H+: H | CCO-CYTOSOL | - | - | -
RXN-10723 | 2-aminomuconate semialdehyde: C6H6NO3 <-> picolinate: C6H4NO2 + H2O: H2O | CCO-CYTOSOL | - | - | -
RXN-10721: 3-hydroxy-L-kynurenine-oxoglutarate transaminase | 3-hydroxy-L-kynurenine: C10H12N2O4 + 2-oxoglutarate: C5H4O5 <-> 4-(2-amino-3-hydroxyphenyl)-2,4-dioxobutanoate: C10H8NO5 + L-glutamate: C5H8NO4 | CCO-CYTOSOL | - | - | -